One subsystem of AGORA2 Enterococcus faecalis TX1341, a genome-scale metabolic model of Enterococcus faecalis TX1341, version 2.01: 4 reactions and 3 genes.

- 2-Hydroxymuconate ⇌ 4-Oxalocrotonate in the cytosol. 4-oxalocrotonate tautomerase (EC 5.3.2.6), encoded by HMPREF9517_RS04490. MetaNetX MNXR59574.
- H2O + H+ + 4-Oxalocrotonate ⇌ 4-Hydroxy-2-oxopentanoate + CO2 in the cytosol. 4-Oxalocrotonate decarboxylase, encoded by WP_002355939.1.
- 2-Carboxy-2,5-dihydro-5-oxofuran-2-acetate + H+ → 5-Oxo-4,5-dihydrofuran-2-acetate + CO2 in the cytosol. 4-carboxymuconolactone decarboxylase (EC 4.1.1.44), encoded by HMPREF9517_RS03690. MetaNetX MNXR228.
- 2-Polyprenylphenol + CO2 ⇌ 4-Hydroxy-3-polyprenylbenzoate + H+ in the cytosol. 4-hydroxy-3-polyprenylbenzoate carboxy-lyase, encoded by WP_002355939.1.

Subsystem: Benzoate degradation